568703.30 (emmamglass/ProbioticsAndWomensHealth): Alanine, aspartate and glutamate metabolism
Organism: Lacticaseibacillus rhamnosus GG
19 reactions and 23 genes.
The model file names no subsystems; reactions are grouped by the subsystem or pathway that their identifiers have in BiGG, VMH, KEGG or MetaCyc, so a group may be only a fragment of its pathway.
The model names genes by KEGG entries, such as lrh:LGG_02286. These are probably homologs, not this organism's own genes.

reaction | equation | compartment | EC | gene rule | PMID
Succinate-Semialdehyde Dehydrogenase (Nad(P)+) | 4-Oxobutanoate + H2O + NADP <=> Succinate + NADPH + 2 H+ | cytosol | 1.2.1.16, 1.2.1.79 | lrh:LGG_02286 | -
Succinate-semialdehyde dehydrogenase | H2O + NAD + 4-Oxobutanoate <=> NADH + Succinate + 2 H+ | cytosol | 1.2.1.16, 1.2.1.24 | lrh:LGG_02286 | -
2-Oxoglutaramate amidohydrolase | 2-Oxoglutaramate + H2O <=> NH3 + 2-Oxoglutarate | cytosol | 3.5.1.-, 3.5.1.111, 3.5.1.3 | lrh:LGG_02925 | -
GOGAT | NADP + 2 L-Glutamate <=> 2-Oxoglutarate + NADPH + L-Glutamine + H+ | cytosol | 1.4.1.13 | lrh:LGG_02530 or lrh:LGG_02531 | -
Glutamate Dehydrogenase 2 | H2O + NADP + L-Glutamate <=> NADPH + NH3 + 2-Oxoglutarate + H+ | cytosol | 1.4.1.3, 1.4.1.4 | lrh:LGG_02530 or lrh:LGG_02531 or lrh:LGG_00607 | -
2-oxoglutarate-glutamate aminotransferase | 2-Oxoglutarate + L-Aspartate <=> L-Glutamate + Oxaloacetate | cytosol | 2.6.1.1 | pmut:DPM13_18890 | -
Glutamate-Ammonia Ligase | ATP + NH3 + L-Glutamate => ADP + Phosphate + L-Glutamine + H+ | cytosol | 6.3.1.2 | lrh:LGG_01696 or lrh:LGG_00536 | -
GLUN | H2O + L-Glutamine => NH3 + L-Glutamate | cytosol | 3.5.1.2, 3.5.1.38, 6.3.5.4 | lrh:LGG_01456 or lrh:LGG_01457 or haxi:HAALTHF_04080n | -
Glucosamine--Fructose-6-Phosphate Aminotransferase (Isomerizing) | L-Glutamine + D-fructose-6-phosphate <=> L-Glutamate + D-Glucosamine phosphate | cytosol | 2.6.1.16 | lfb:C1X05_09295 or lrh:LGG_00983 | -
(S)-1-Pyrroline-5-Carboxylate:Nad+ Oxidoreductase | 1-Pyrroline-5-carboxylate + 2 H2O + NAD <=> NADH + L-Glutamate + H+ | cytosol | 1.5.1.12 | - | -
AS | H2O + ATP + L-Aspartate + L-Glutamine => PPi + AMP + L-Glutamate + 2 H+ + L-Asparagine | cytosol | 6.3.5.4 | lrh:LGG_02175 | -
ASNN | H2O + L-Asparagine => NH3 + L-Aspartate | cytosol | 3.5.1.1, 3.5.1.38 | lec:LGMK_02530 or oan:Oant_0630 or lrg:LRHM_2168 | -
L-Aspartate ammonia-lyase | L-Aspartate <=> NH3 + Fumarate | cytosol | 3.5.1.38, 4.3.1.1 | caby:Cabys_2095 or lrh:LGG_02872 | -
2-(Nomega-L-arginino)succinate arginine-lyase (fumarate-forming) | L-Argininosuccinate <=> L-Arginine + Fumarate | cytosol | 4.3.2.1 | lrh:LGG_02818 | -
ARGSS | Citrulline + ATP + L-Aspartate => L-Argininosuccinate + PPi + AMP + 2 H+ | cytosol | 6.3.4.5 | lrh:LGG_02817 | -
Aspartate Racemase | L-Aspartate <=> D-Aspartate | cytosol | 5.1.1.13 | lrh:LGG_00258 | -
L-Asparagine:2-oxo-acid aminotransferase | 2-Oxo acid + L-Asparagine <=> 2-Oxosuccinamate + L-Amino acid | cytosol | 2.6.1.14 | lmal:LM596_05070 | -
2-Oxosuccinamate amidohydrolase | H2O + 2-Oxosuccinamate <=> NH3 + Oxaloacetate | cytosol | 3.5.1.-, 3.5.1.3 | lrh:LGG_02925 | -
L-Alanine:NAD+ oxidoreductase (deaminating) | H2O + NAD + L-Alanine <=> NADH + NH3 + Pyruvate + H+ | cytosol | 1.4.1.1 | - | -